AGORA2 Pseudomonas putida NBRC 14164: Ascorbate and aldarate metabolism
Organism: Pseudomonas putida NBRC 14164
4 reactions and 3 genes.
Reactions are grouped by the subsystem they have in other AGORA2 strains.

reaction | equation | compartment | EC | gene rule | PMID
galactarate dehydratase | D-Galactarate -> 5-Dehydro-4-deoxy-D-glucarate + Water | cytoplasm | 4.2.1.42 | garD [PP4_RS11300] | -
5-Dehydro-4-deoxy-D-glucarate hydro-lyase (decarboxylating), irreversible | 5-Dehydro-4-deoxy-D-glucarate + proton -> 2,5-Dioxopentanoate + Carbon dioxide + Water | cytoplasm | - | kdgD [PP4_RS11310] | -
glucarate dehydratase | D-glucarate(2-) -> 5-Dehydro-4-deoxy-D-glucarate + Water | cytoplasm | 4.2.1.40 | gudD [PP4_RS23905] | -
D-glucarate hydro-lyase | D-glucarate(2-) -> 2-Dehydro-3-deoxy-D-glucarate + Water | cytoplasm | 4.2.1.40 | gudD [PP4_RS23905] | -

Genes: kdgD, garD, gudD